AGORA 1.03 Pseudomonas stutzeri DSM 4166: Citric acid cycle
Organism: Pseudomonas stutzeri DSM 4166
26 reactions and 28 genes.

- FADH2 + Ubiquinone-8 ⇌ FAD + Ubiquinol-8 in the cytosol. succinate dehyrdogenase, encoded by (g.3863.peg.1970 and (g.3863.peg.1072 or g.3863.peg.2720)) or g.3863.peg.1209 or g.3863.peg.1330.
- 3-Carboxy-1-hydroxypropyl-ThPP + lipoamide ⇌ S-Succinyldihydrolipoamide + Thiamine diphosphate in the cytosol. 3-Carboxy-1-hydroxypropyl-ThPP:lipoamide, encoded by g.3863.peg.1862.
- 2-Oxoglutarate + H+ + Thiamine diphosphate → 3-Carboxy-1-hydroxypropyl-ThPP + CO2 in the cytosol. 2-oxoglutarate dehydrogenase, encoded by g.3863.peg.1862.
- Citrate ⇌ Isocitrate in the cytosol. Aconitase (EC 4.2.1.3), encoded by 996285.3.peg.1882 or 996285.3.peg.2087.
- cis-Aconitate + H2O ⇌ Isocitrate in the cytosol. aconitase (half-reaction B, Isocitrate hydro-lyase) (EC 4.2.1.3), encoded by g.3863.peg.1790 or (g.3863.peg.720 and g.3863.peg.1790).
- Isocitrate + NADP+ → 2-Oxoglutarate + CO2 + NADPH in the cytosol. Isocitrate Dehydrogenase (NADP), encoded by 996285.3.peg.2337 or 996285.3.peg.2339.
- Isocitrate → glyoxylate + Succinate in the cytosol. Isocitrate lyase (EC 4.1.3.1), encoded by 996285.3.peg.2348.
- FAD + Succinate ⇌ FADH2 + Fumarate in the cytosol. succinate dehydrogenase (EC 1.3.5.1), encoded by g.3863.peg.1209 or g.3863.peg.1330 or ((g.3863.peg.1072 or g.3863.peg.2720) and unknown gene and g.3863.peg.1970).
- Fumarate + Menaquinol 8 → Menaquinone 8 + Succinate in the cytosol. fumarate reductase, encoded by 996285.3.peg.1905 and 996285.3.peg.1906 and 996285.3.peg.1907 and 996285.3.peg.1908.
- (S)-malate(2-) + Menaquinone 8 → Menaquinol 8 + Oxaloacetate in the cytosol. Malate dehydrogenase (menaquinone 8 as acceptor), encoded by 996285.3.peg.1071.
- Acetyl-CoA + H2O + Oxaloacetate → Citrate + CoA + H+ in the cytosol. citrate synthase (EC 2.3.3.1, 2.3.3.16, 2.3.3.3), no gene assigned.
- Citrate ⇌ cis-Aconitate + H2O in the cytosol. aconitase (half-reaction A, Citrate hydro-lyase) (EC 4.2.1.3), encoded by g.3863.peg.1790 or (g.3863.peg.720 and g.3863.peg.1790).
- Citrate → acetate + Oxaloacetate in the cytosol. Citrate Lyase (EC 4.1.3.6), encoded by g.3863.peg.599.
- (S)-malate(2-) + NAD+ ⇌ H+ + NADH + Oxaloacetate in the cytosol. Malate Dehydrogenase (EC 1.1.1.299, 1.1.1.37), no gene assigned.
- ITP(3-) + Oxaloacetate → CO2 + IDP(3-) + Phosphoenolpyruvate in the cytosol. ITP oxaloacetate carboxy lyase adding ITP phosphoenolpyruvate forming, irreversible, encoded by g.3863.peg.3664.
- Citrate + CoA + H+ ⇌ Acetyl-CoA + H2O + Oxaloacetate in the cytosol. Oxaloacetate synthase, reversible, encoded by 996285.3.peg.1904.
- ATP + Oxaloacetate → ADP + CO2 + Phosphoenolpyruvate in the cytosol. phosphoenolpyruvate carboxykinase (EC 4.1.1.49), encoded by 996285.3.peg.352.
- Menaquinone 8 + Succinate → Fumarate + Menaquinol 8 in the cytosol. succinate dehydrogenase (irreversible) (menaquinone8), encoded by 996285.3.peg.1905 and 996285.3.peg.1906 and 996285.3.peg.1907 and 996285.3.peg.1908.
- 2-Demethylmenaquinol 8 + Fumarate → 2-Demethylmenaquinone 8 + Succinate in the cytosol. fumarate reductase (EC 1.3.99.1), encoded by 996285.3.peg.1905 and 996285.3.peg.1906 and 996285.3.peg.1907 and 996285.3.peg.1908.
- Ubiquinone-8 + Succinate → Fumarate + Ubiquinol-8 in the cytosol. succinate dehydrogenase (irreversible), encoded by 996285.3.peg.1905 and 996285.3.peg.1906 and 996285.3.peg.1907 and 996285.3.peg.1908.
- Fumarate + Ubiquinol-8 → Ubiquinone-8 + Succinate in the cytosol. fumarate reductase, no gene assigned.
- ATP + CoA + Succinate ⇌ ADP + phosphate + Succinyl-CoA in the cytosol. succinyl-CoA synthetase (ADP-forming) (EC 6.2.1.5), encoded by 996285.3.peg.1912 or 996285.3.peg.1913.
- dihydrolipoamide + Succinyl-CoA → S-Succinyldihydrolipoamide + CoA in the cytosol. succinyl-CoA:enzyme N6-(dihydrolipoyl)lysine S-succinyltransferase, irreversible, encoded by g.3863.peg.1057.
- Fumarate + H2O ⇌ (S)-malate(2-) in the cytosol. Fumarase (EC 4.2.1.2), encoded by 996285.3.peg.1115 or 996285.3.peg.1720.
- FAD + (S)-malate(2-) → FADH2 + Oxaloacetate in the cytosol. (S)-Malate:FAD oxidoreductase, irreversible, encoded by g.3863.peg.470.
- (S)-malate(2-) + Ubiquinone-8 → Oxaloacetate + Ubiquinol-8 in the cytosol. Malate dehydrogenase (ubiquinone 8 as acceptor), encoded by 996285.3.peg.1071.

Genes: g.3863.peg.1862, 996285.3.peg.1882, 996285.3.peg.2087, g.3863.peg.1790, g.3863.peg.720, g.3863.peg.599, 996285.3.peg.1905, 996285.3.peg.1906, 996285.3.peg.1907, 996285.3.peg.1908, 996285.3.peg.1115, 996285.3.peg.1720, 996285.3.peg.2337, 996285.3.peg.2339, 996285.3.peg.2348, g.3863.peg.470, 996285.3.peg.1071, g.3863.peg.3664, 996285.3.peg.1904, 996285.3.peg.352, g.3863.peg.1209, g.3863.peg.1330, g.3863.peg.1072, g.3863.peg.2720, g.3863.peg.1970, 996285.3.peg.1912, 996285.3.peg.1913, g.3863.peg.1057